Pathway: Purine metabolism - Bifidobacterium animalis subsp. lactis CNCM I-2494
KEGG pathway bnm00230
Organism: Bifidobacterium animalis subsp. lactis CNCM I-2494 (Prokaryotes > Bacteria > Actinomycetota > Bifidobacterium)
Genes are placed on KEGG's reference pathway by orthology. The organism may not use every step.
Only part of this genome's gene assignments is listed here.
Class: Metabolism > Nucleotide metabolism

De novo purine biosynthesis, PRPP + glutamine => IMP (module M00048, complete in this genome)
1. 5-Phospho-alpha-D-ribose 1-diphosphate + L-Glutamine => 5-Phosphoribosylamine. 5-Phosphoribosylamine + Diphosphate + L-Glutamate <=> L-Glutamine + 5-Phospho-alpha-D-ribose 1-diphosphate + H2O (R01072, EC 2.4.2.14). Catalysed by amidophosphoribosyltransferase: BALAC2494_00535.
2. 5-Phosphoribosylamine => 5'-Phosphoribosylglycinamide. ATP + 5-Phosphoribosylamine + Glycine <=> ADP + Orthophosphate + 5'-Phosphoribosylglycinamide (R04144, EC 6.3.4.13). Catalysed by phosphoribosylamine---glycine ligase: BALAC2494_00537.
3. 5'-Phosphoribosylglycinamide => 5'-Phosphoribosyl-N-formylglycinamide. Formate + ATP + 5'-Phosphoribosylglycinamide <=> ADP + Orthophosphate + 5'-Phosphoribosyl-N-formylglycinamide (R06974, EC 6.3.1.21). Catalysed by phosphoribosylglycinamide formyltransferase 2: BALAC2494_00520.
4. 5'-Phosphoribosyl-N-formylglycinamide => 2-(Formamido)-N1-(5'-phosphoribosyl)acetamidine. ATP + 5'-Phosphoribosyl-N-formylglycinamide + L-Glutamine + H2O <=> ADP + Orthophosphate + 2-(Formamido)-N1-(5'-phosphoribosyl)acetamidine + L-Glutamate (R04463, EC 6.3.5.3). Catalysed by phosphoribosylformylglycinamidine synthase: BALAC2494_00522.
5. 2-(Formamido)-N1-(5'-phosphoribosyl)acetamidine => Aminoimidazole ribotide. ATP + 2-(Formamido)-N1-(5'-phosphoribosyl)acetamidine <=> ADP + Orthophosphate + Aminoimidazole ribotide (R04208, EC 6.3.3.1). Catalysed by phosphoribosylformylglycinamidine cyclo-ligase: BALAC2494_00536.
6. Aminoimidazole ribotide => 5-Carboxyamino-1-(5-phospho-D-ribosyl)imidazole. ATP + Aminoimidazole ribotide + HCO3- <=> ADP + Orthophosphate + 5-Carboxyamino-1-(5-phospho-D-ribosyl)imidazole (R07404, EC 6.3.4.18). Catalysed by 5-(carboxyamino)imidazole ribonucleotide synthase: BALAC2494_00541.
7. 5-Carboxyamino-1-(5-phospho-D-ribosyl)imidazole <=> 1-(5-Phospho-D-ribosyl)-5-amino-4-imidazolecarboxylate (R07405, EC 5.4.99.18). Catalysed by 5-(carboxyamino)imidazole ribonucleotide mutase: BALAC2494_00542.
8. 1-(5-Phospho-D-ribosyl)-5-amino-4-imidazolecarboxylate <=> 1-(5'-Phosphoribosyl)-5-amino-4-(N-succinocarboxamide)-imidazole. ATP + 1-(5-Phospho-D-ribosyl)-5-amino-4-imidazolecarboxylate + L-Aspartate <=> ADP + Orthophosphate + 1-(5'-Phosphoribosyl)-5-amino-4-(N-succinocarboxamide)-imidazole (R04591, EC 6.3.2.6). Catalysed by phosphoribosylaminoimidazole-succinocarboxamide synthase: BALAC2494_00521.
9. 1-(5'-Phosphoribosyl)-5-amino-4-(N-succinocarboxamide)-imidazole <=> 1-(5'-Phosphoribosyl)-5-amino-4-imidazolecarboxamide. 1-(5'-Phosphoribosyl)-5-amino-4-(N-succinocarboxamide)-imidazole <=> Fumarate + 1-(5'-Phosphoribosyl)-5-amino-4-imidazolecarboxamide (R04559, EC 4.3.2.2). Catalysed by adenylosuccinate lyase: BALAC2494_00486.
10. 1-(5'-Phosphoribosyl)-5-amino-4-imidazolecarboxamide => 1-(5'-Phosphoribosyl)-5-formamido-4-imidazolecarboxamide. 10-Formyltetrahydrofolate + 1-(5'-Phosphoribosyl)-5-amino-4-imidazolecarboxamide <=> Tetrahydrofolate + 1-(5'-Phosphoribosyl)-5-formamido-4-imidazolecarboxamide (R04560, EC 2.1.2.3). Catalysed by phosphoribosylaminoimidazolecarboxamide formyltransferase / IMP cyclohydrolase: BALAC2494_00308.
11. 1-(5'-Phosphoribosyl)-5-formamido-4-imidazolecarboxamide <=> IMP. IMP + H2O <=> 1-(5'-Phosphoribosyl)-5-formamido-4-imidazolecarboxamide (R01127, EC 3.5.4.10). Catalysed by phosphoribosylaminoimidazolecarboxamide formyltransferase / IMP cyclohydrolase: BALAC2494_00308.

Guanine ribonucleotide biosynthesis, IMP => GDP,GTP (module M00050, partly present)
1. IMP => Xanthosine 5'-phosphate. IMP + NAD+ + H2O <=> Xanthosine 5'-phosphate + NADH + H+ (R01130, EC 1.1.1.205). Catalysed by IMP dehydrogenase: BALAC2494_00597, BALAC2494_02022.
2. Xanthosine 5'-phosphate => GMP. ATP + Xanthosine 5'-phosphate + Ammonia <=> AMP + Diphosphate + GMP (R01230, EC 6.3.5.2). Catalysed by GMP synthase (glutamine-hydrolysing): BALAC2494_00516. Alternatively: ATP + Xanthosine 5'-phosphate + L-Glutamine + H2O <=> AMP + Diphosphate + GMP + L-Glutamate (R01231, EC 6.3.5.2). Catalysed by GMP synthase (glutamine-hydrolysing): BALAC2494_00516.
3. GMP <=> GDP. ATP + GMP <=> ADP + GDP (R00332, EC 2.7.4.8). Catalysed by guanylate kinase: BALAC2494_01692.
4. GDP <=> GTP. Reaction R00330.

Adenine ribonucleotide degradation, AMP => Urate (module M00958, partly present)
1. AMP => IMP. Reaction R00181.
2. IMP => Inosine. IMP + H2O <=> Inosine + Orthophosphate (R01126, EC 3.1.3.5). Catalysed by 5'-nucleotidase: BALAC2494_02005.
3. From the substrate of step 1: AMP => Adenosine. AMP + H2O <=> Adenosine + Orthophosphate (R00183, EC 3.1.3.5). Catalysed by 5'-nucleotidase: BALAC2494_02005.
4. Adenosine => Inosine. Adenosine + H2O <=> Inosine + Ammonia (R01560, EC 3.5.4.4). Catalysed by purine-nucleoside/S-methyl-5'-thioadenosine phosphorylase / adenosine deaminase: BALAC2494_00798.
5. Inosine <=> Hypoxanthine. Inosine + Orthophosphate <=> Hypoxanthine + alpha-D-Ribose 1-phosphate (R01863, EC 2.4.2.1). Catalysed by purine-nucleoside/S-methyl-5'-thioadenosine phosphorylase / adenosine deaminase: BALAC2494_00798.
6. Hypoxanthine => Xanthine. Reaction R01768 or R01769.
7. Xanthine => Urate. Reaction R02103 or R02107.

Adenine ribonucleotide biosynthesis, IMP => ADP,ATP (module M00049, partly present)
1. IMP => N6-(1,2-Dicarboxyethyl)-AMP. GTP + IMP + L-Aspartate <=> GDP + Orthophosphate + N6-(1,2-Dicarboxyethyl)-AMP (R01135, EC 6.3.4.4). Catalysed by adenylosuccinate synthase: BALAC2494_00994.
2. N6-(1,2-Dicarboxyethyl)-AMP => AMP. N6-(1,2-Dicarboxyethyl)-AMP <=> Fumarate + AMP (R01083, EC 4.3.2.2). Catalysed by adenylosuccinate lyase: BALAC2494_00486.
3. AMP <=> ADP. ATP + AMP <=> 2 ADP (R00127, EC 2.7.4.3). Catalysed by adenylate kinase: BALAC2494_00729.
4. ADP <=> ATP. Reaction R00331.

Guanine ribonucleotide degradation, GMP => Urate (module M00959, partly present)
1. GMP => Guanosine. GMP + H2O <=> Guanosine + Orthophosphate (R01227, EC 3.1.3.5). Catalysed by 5'-nucleotidase: BALAC2494_02005.
2. Guanosine <=> Guanine. Guanosine + Orthophosphate <=> Guanine + alpha-D-Ribose 1-phosphate (R02147, EC 2.4.2.1). Catalysed by purine-nucleoside/S-methyl-5'-thioadenosine phosphorylase / adenosine deaminase: BALAC2494_00798.
3. Guanine => Xanthine. Reaction R01676.
4. Xanthine => Urate. Reaction R02103 or R02107.

Further reactions
D-Ribose 5-phosphate => 5-Phospho-alpha-D-ribose 1-diphosphate. ATP + D-Ribose 5-phosphate <=> AMP + 5-Phospho-alpha-D-ribose 1-diphosphate (R01049, EC 2.7.6.1). Catalysed by ribose-phosphate pyrophosphokinase: BALAC2494_00383, BALAC2494_01898.
1-(5'-Phosphoribosyl)-5-amino-4-imidazolecarboxamide <=> 5-Amino-4-imidazolecarboxyamide. 1-(5'-Phosphoribosyl)-5-amino-4-imidazolecarboxamide + Diphosphate <=> 5-Amino-4-imidazolecarboxyamide + 5-Phospho-alpha-D-ribose 1-diphosphate (R04378, EC 2.4.2.7). Catalysed by adenine phosphoribosyltransferase: BALAC2494_00304.
Hypoxanthine => IMP. IMP + Diphosphate <=> Hypoxanthine + 5-Phospho-alpha-D-ribose 1-diphosphate (R01132, EC 2.4.2.8). Catalysed by hypoxanthine phosphoribosyltransferase: BALAC2494_00626.
dAMP <=> dADP. ATP + dAMP <=> ADP + dADP (R01547, EC 2.7.4.3). Catalysed by adenylate kinase: BALAC2494_00729.
dAMP <=> Deoxyadenosine. dAMP + H2O <=> Deoxyadenosine + Orthophosphate (R02088, EC 3.1.3.5). Catalysed by 5'-nucleotidase: BALAC2494_02005.
AMP <=> Adenine. AMP + Diphosphate <=> Adenine + 5-Phospho-alpha-D-ribose 1-diphosphate (R00190, EC 2.4.2.7). Catalysed by adenine phosphoribosyltransferase: BALAC2494_00304.
Inosine => Hypoxanthine. Inosine + H2O <=> Hypoxanthine + D-Ribose (R01770, EC 3.2.2.2). Catalysed by inosine/uridine nucleosidase: BALAC2494_01296.
Adenosine <=> Adenine. Adenosine + Orthophosphate <=> Adenine + alpha-D-Ribose 1-phosphate (R01561, EC 2.4.2.1). Catalysed by purine-nucleoside/S-methyl-5'-thioadenosine phosphorylase / adenosine deaminase: BALAC2494_00798.
Xanthine => Xanthosine 5'-phosphate. Xanthosine 5'-phosphate + Diphosphate <=> Xanthine + 5-Phospho-alpha-D-ribose 1-diphosphate (R02142, EC 2.4.2.8). Catalysed by hypoxanthine phosphoribosyltransferase: BALAC2494_00626.
Xanthosine 5'-phosphate => Xanthosine. Xanthosine 5'-phosphate + H2O <=> Xanthosine + Orthophosphate (R02719, EC 3.1.3.5). Catalysed by 5'-nucleotidase: BALAC2494_02005.
ADP => dADP. dADP + Thioredoxin disulfide + H2O <=> Thioredoxin + ADP (R02017, EC 1.17.4.1). Catalysed by ribonucleoside-diphosphate reductase alpha chain: BALAC2494_00803; ribonucleoside-diphosphate reductase beta chain: BALAC2494_00804.
ATP => dATP. ATP + Formate <=> dATP + CO2 + H2O (R11634, EC 1.1.98.6). Catalysed by ribonucleoside-triphosphate reductase (formate): BALAC2494_01412.
Guanine => GMP. GMP + Diphosphate <=> Guanine + 5-Phospho-alpha-D-ribose 1-diphosphate (R01229, EC 2.4.2.8). Catalysed by hypoxanthine phosphoribosyltransferase: BALAC2494_00626.
GDP => dGDP. dGDP + Thioredoxin disulfide + H2O <=> GDP + Thioredoxin (R02019, EC 1.17.4.1). Catalysed by ribonucleoside-diphosphate reductase alpha chain: BALAC2494_00803; ribonucleoside-diphosphate reductase beta chain: BALAC2494_00804.
dGTP => dGMP. dGTP + H2O <=> dGMP + Diphosphate (R01855, EC 3.6.1.-). Catalysed by XTP/dITP diphosphohydrolase: BALAC2494_00839.
dGMP <=> Deoxyguanosine. dGMP + H2O <=> Deoxyguanosine + Orthophosphate (R01968, EC 3.1.3.5). Catalysed by 5'-nucleotidase: BALAC2494_02005.
dGMP <=> dGDP. ATP + dGMP <=> ADP + dGDP (R02090, EC 2.7.4.8). Catalysed by guanylate kinase: BALAC2494_01692.
N6-Succino-2-amino-2'-deoxyadenylate => dZMP. N6-Succino-2-amino-2'-deoxyadenylate <=> dZMP + Fumarate (R12851, EC 4.3.2.2). Catalysed by adenylosuccinate lyase: BALAC2494_00486.
dZMP => dZDP. dZMP + ATP <=> dZDP + ADP (R12852, EC 2.7.4.8). Catalysed by guanylate kinase: BALAC2494_01692.
GTP => Guanosine 3'-diphosphate 5'-triphosphate. ATP + GTP <=> AMP + Guanosine 3'-diphosphate 5'-triphosphate (R00429, EC 2.7.6.5). Catalysed by GTP diphosphokinase / guanosine-3',5'-bis(diphosphate) 3'-diphosphatase: BALAC2494_00154; GTP pyrophosphokinase: BALAC2494_02044.
Guanosine 3'-diphosphate 5'-triphosphate <=> Guanosine 3',5'-bis(diphosphate). Guanosine 3'-diphosphate 5'-triphosphate + H2O <=> Guanosine 3',5'-bis(diphosphate) + Orthophosphate (R03409, EC 3.6.1.11, 3.6.1.40). Catalysed by exopolyphosphatase / guanosine-5'-triphosphate,3'-diphosphate pyrophosphatase: BALAC2494_00236.
Guanosine 3',5'-bis(diphosphate) <=> GDP. Guanosine 3',5'-bis(diphosphate) + H2O <=> GDP + Diphosphate (R00336, EC 3.1.7.2). Catalysed by GTP diphosphokinase / guanosine-3',5'-bis(diphosphate) 3'-diphosphatase: BALAC2494_00154.
GTP => dGTP. GTP + Formate <=> dGTP + CO2 + H2O (R11633, EC 1.1.98.6). Catalysed by ribonucleoside-triphosphate reductase (formate): BALAC2494_01412.
ITP => IMP. ITP + H2O <=> IMP + Diphosphate (R00720, EC 3.6.1.66). Catalysed by XTP/dITP diphosphohydrolase: BALAC2494_00839.
ADP-ribose => D-Ribose 5-phosphate. ADP-ribose + H2O <=> AMP + D-Ribose 5-phosphate (R01054, EC 3.6.1.13, 3.6.1.-). Catalysed by ADP-ribose diphosphatase: BALAC2494_00428.
alpha-D-Ribose 1-phosphate <=> D-Ribose 5-phosphate (R01057, EC 5.4.2.2). Catalysed by phosphoglucomutase: BALAC2494_00706.
XTP => Xanthosine 5'-phosphate. XTP + H2O <=> Xanthosine 5'-phosphate + Diphosphate (R02720, EC 3.6.1.66). Catalysed by XTP/dITP diphosphohydrolase: BALAC2494_00839.
dITP => 2'-Deoxyinosine 5'-phosphate. dITP + H2O <=> 2'-Deoxyinosine 5'-phosphate + Diphosphate (R03531, EC 3.6.1.66). Catalysed by XTP/dITP diphosphohydrolase: BALAC2494_00839.

Modules complete in this genome
De novo purine biosynthesis, PRPP + glutamine => IMP (M00048)
PRPP biosynthesis, ribose-5P => PRPP (M00005)
